# Degradation of aromatic compounds - Streptomyces violascens
KEGG pathway svio01220
Organism: Streptomyces violascens (Prokaryotes > Bacteria > Actinomycetota > Streptomyces)
Genes are placed on KEGG's reference pathway by orthology. The organism may not use every step.
Class: Pathway map

Microorganisms are known to be capable of degrading diverse chemical substances including man-made chemicals in the environment that are mostly aromatic compounds. This diagram illustrates combination patterns of reaction modules for biodegradation of aromatic compounds, consisting of three main types of ring dihydroxylation modules, followed by meta- or ortho-cleavage modules, together with an optional preprocessing module for converting methyl group to carboxyl group on the aromatic ring.

Reactions
- trans-Cinnamate => cis-3-(3-Carboxyethenyl)-3,5-cyclohexadiene-1,2-diol. trans-Cinnamate + Oxygen + NADH + H+ <=> cis-3-(3-Carboxyethenyl)-3,5-cyclohexadiene-1,2-diol + NAD+ (R06783, EC 1.14.12.19). Catalysed by 3-phenylpropionate/trans-cinnamate dioxygenase ferredoxin reductase component: HWN34_22625, HWN34_24110; 3-phenylpropionate/trans-cinnamate dioxygenase ferredoxin component: HWN34_24940.
- trans-3-Hydroxycinnamate => trans-2,3-Dihydroxycinnamate. trans-3-Hydroxycinnamate + Oxygen + NADH + H+ <=> trans-2,3-Dihydroxycinnamate + H2O + NAD+ (R06787, EC 1.14.13.127). Catalysed by 3-(3-hydroxy-phenyl)propionate hydroxylase: HWN34_06110, HWN34_22395.
- 2-Oxo-2,3-dihydrofuran-5-acetate => 3-Oxoadipate. 2-Oxo-2,3-dihydrofuran-5-acetate + H2O <=> 3-Oxoadipate (R02991, EC 3.1.1.24). Catalysed by 3-oxoadipate enol-lactonase / 4-carboxymuconolactone decarboxylase: HWN34_03440.
- 2-Carboxy-2,5-dihydro-5-oxofuran-2-acetate => 2-Oxo-2,3-dihydrofuran-5-acetate. 2-Carboxy-2,5-dihydro-5-oxofuran-2-acetate <=> 2-Oxo-2,3-dihydrofuran-5-acetate + CO2 (R03470, EC 4.1.1.44). Catalysed by 3-oxoadipate enol-lactonase / 4-carboxymuconolactone decarboxylase: HWN34_03440.
- 4-Hydroxybenzoyl-CoA => Benzoyl-CoA. 4-Hydroxybenzoyl-CoA + Reduced ferredoxin <=> Benzoyl-CoA + Oxidized ferredoxin + H2O (R05316, EC 1.1.7.1). Catalysed by 4-hydroxybenzoyl-CoA reductase subunit beta: HWN34_02715.
- Phenol => 4-Hydroxybenzoate. 4-Hydroxybenzoate <=> Phenol + CO2 (R01238, EC 4.1.1.61). Catalysed by flavin prenyltransferase: HWN34_18165.
- Adipate semialdehyde => Adipate. Adipate semialdehyde + NADP+ + H2O <=> Adipate + NADPH + H+ (R05099, EC 1.2.1.4). Catalysed by NADP-dependent aldehyde dehydrogenase: HWN34_25015.
- 3-(3-Hydroxyphenyl)propanoic acid => 3-(2,3-Dihydroxyphenyl)propanoate. 3-(3-Hydroxyphenyl)propanoic acid + Oxygen + NADH + H+ <=> 3-(2,3-Dihydroxyphenyl)propanoate + H2O + NAD+ (R06786, EC 1.14.13.127). Catalysed by 3-(3-hydroxy-phenyl)propionate hydroxylase: HWN34_06110, HWN34_22395.
- Phenylpropanoate => cis-3-(Carboxy-ethyl)-3,5-cyclo-hexadiene-1,2-diol. Phenylpropanoate + Oxygen + NADH + H+ <=> cis-3-(Carboxy-ethyl)-3,5-cyclo-hexadiene-1,2-diol + NAD+ (R06782, EC 1.14.12.19). Catalysed by 3-phenylpropionate/trans-cinnamate dioxygenase ferredoxin reductase component: HWN34_22625, HWN34_24110; 3-phenylpropionate/trans-cinnamate dioxygenase ferredoxin component: HWN34_24940.
- 1-Hydroxymethylnaphthalene => 1-Naphthaldehyde. 1-Hydroxymethylnaphthalene + NAD+ <=> 1-Naphthaldehyde + NADH + H+ (R06917, EC 1.1.1.1). Catalysed by S-(hydroxymethyl)glutathione dehydrogenase / alcohol dehydrogenase: HWN34_25850; alcohol dehydrogenase, propanol-preferring: HWN34_15880, HWN34_21375, adhP (HWN34_28240), HWN34_28735.
- (2-Naphthyl)methanol => 2-Naphthaldehyde. (2-Naphthyl)methanol + NAD+ <=> 2-Naphthaldehyde + NADH + H+ (R06927, EC 1.1.1.1). Catalysed by S-(hydroxymethyl)glutathione dehydrogenase / alcohol dehydrogenase: HWN34_25850; alcohol dehydrogenase, propanol-preferring: HWN34_15880, HWN34_21375, adhP, HWN34_28735.
